Histidine metabolism in Lactobacillus amylovorus GRL 1112
Subsystem of Lactobacillus amylovorus GRL 1112 (Tjmoutinho/Lactobacillus), a genome-scale metabolic model of Lactobacillus amylovorus GRL 1112. It holds 5 reactions and 7 genes.
The model file names no subsystems; reactions are grouped by the subsystem or pathway that their identifiers have in BiGG, VMH, KEGG or MetaCyc, so a group may be only a fragment of its pathway.

1. beta-Alanyl-N(pai)-methyl-L-histidine hydrolase, EC 3.4.13.20, 3.4.13.5
   H2O + Anserine <=> beta-Alanine + 1-Methylhistidine  (cytosol)
   Genes: 695560_._3_._peg_._457

2. N-Formyl-L-aspartate amidohydrolase, EC 3.5.1.15, 3.5.1.8
   H2O + N-Formyl-L-aspartate <=> L-Aspartate + Formate  (cytosol)
   Genes: 695560_._3_._peg_._1611 or 695560_._3_._peg_._1612 or 695560_._3_._peg_._1791

3. N-Formimino-L-glutamate formiminohydrolase, EC 3.5.3.8
   L-Glutamate + Formamide => H2O + N-Formimino-L-glutamate  (cytosol)
   Genes: 695560_._3_._peg_._1725

4. 5-Formiminotetrahydrofolate:L-glutamate N-formiminotransferase, EC 2.1.2.5
   L-Glutamate + 5-Formiminotetrahydrofolate <=> Tetrahydrofolate + N-Formimino-L-glutamate  (cytosol)
   Genes: 695560_._3_._peg_._1465

5. L-histidine carboxy-lyase (histamine-forming), EC 4.1.1.22, 4.1.1.28
   H+ + L-Histidine <=> CO2 + Histamine  (cytosol)
   Genes: 695560_._3_._peg_._1212